One subsystem of Path2Models BMID000000140694, a genome-scale metabolic model of Gemmatimonas aurantiaca (strain T-27 / DSM 14586 / JCM 11422 / NBRC 100505): 15 reactions and 10 genes.
The model assigns no subsystems; reactions are grouped by the KEGG pathway of their KEGG reaction, so a group may be only a fragment of its pathway. Arrows are two-way because the pipeline did not curate directions.

1. Pyridoxamine-5'-phosphate:oxygen oxidoreductase (deaminating), EC 1.4.3.5
   H2O + pyridoxamine 5'-phosphate(1-) + dioxygen <=> NH4(+) + pyridoxal 5'-phosphate + hydrogen peroxide  (intracellular)
   Genes: GAU_2845 or MetaCyc_GI3W_2898_MONOMER
   KEGG R00277

2. Pyridoxamine:oxygen oxidoreductase (deaminating), EC 1.4.3.5
   H2O + dioxygen + pyridoxaminium(1+) <=> NH4(+) + hydrogen peroxide + pyridoxal  (intracellular)
   Genes: GAU_2845
   KEGG R01710

3. Pyridoxine:oxygen oxidoreductase (deaminating), EC 1.1.3.12, 1.4.3.5
   dioxygen + pyridoxine <=> hydrogen peroxide + pyridoxal  (intracellular)
   Genes: GAU_2845
   KEGG R01711

4. Pyridoxine:NADP+ 4-oxidoreductase, EC 1.1.1.65
   H(+) + pyridoxal + NADPH <=> pyridoxine + NADP(+)  (intracellular)
   Genes: GAU_2845
   KEGG R01708

5. ATP:pyridoxine 5'-phosphotransferase, EC 2.7.1.-, 2.7.1.35
   H(+) + pyridoxine 5'-phosphate(2-) + ADP <=> ATP + pyridoxine  (intracellular)
   KEGG R01909

6. ATP:pyridoxal 5'-phosphotransferase, EC 2.7.1.35
   H(+) + pyridoxal 5'-phosphate + ADP <=> ATP + pyridoxal  (intracellular)
   KEGG R00174

7. Pyridoxine 5-phosphate:oxygen oxidoreductase, EC 1.4.3.5
   dioxygen + pyridoxine 5'-phosphate(2-) <=> pyridoxal 5'-phosphate + hydrogen peroxide  (intracellular)
   Genes: GAU_2845 or MetaCyc_GI3W_2898_MONOMER
   KEGG R00278

8. pyridoxine 5'-phosphate synthase, EC 2.6.99.2
   H(+) + 2 H2O + pyridoxine 5'-phosphate(2-) + phosphate <=> 3-ammonio-2-oxopropyl phosphate(1-) + 1-deoxy-D-xylulose 5-phosphate(2-)  (intracellular)
   Genes: GAU_1247 or MetaCyc_GI3W_1261_MONOMER
   KEGG R05838

9. R07406, EC 1.1.1.262
   2 H(+) + (2S)-2-amino-3-oxo-4-(phosphonatooxy)butanoate <=> 3-ammonio-2-oxopropyl phosphate(1-) + CO(2)  (intracellular)
   KEGG R07406

10. ATP:pyridoxal 5'-phosphotransferase, EC 2.7.1.35
   H(+) + pyridoxamine 5'-phosphate(1-) + ADP <=> ATP + pyridoxaminium(1+)  (intracellular)
   KEGG R02493

11. O-Phospho-4-hydroxy-L-threonine phospho-lyase (adding water), EC 4.2.3.1
   H2O + 4-(phosphonooxy)-L-threonine <=> 4-hydroxy-L-threonine + phosphate  (intracellular)
   Genes: GAU_1368 or GAU_1599
   KEGG R05086

12. NAD-dependent threonine 4-phosphate dehydrogenase, EC 1.1.1.262
   2 H(+) + NADH(2-) + (2S)-2-amino-3-oxo-4-(phosphonatooxy)butanoate <=> 4-(phosphonooxy)-L-threonine + NAD(+)  (intracellular)
   Genes: GAU_2145 or MetaCyc_GI3W_2193_MONOMER
   KEGG R05681

13. 4-phospho-D-erythronate:NAD+ 2-oxidoreductase, EC 1.1.1.290
   H(+) + NADH(2-) + (R)-3-hydroxy-2-oxo-4-(phosphonatoooxy)butanoate <=> 4-O-phosphonato-D-erythronate(3-) + NAD(+)  (intracellular)
   Genes: MetaCyc_GI3W_196_MONOMER
   KEGG R04210

14. D-erythrose 4-phosphate:NAD+ oxidoreductase, EC 1.2.1.72
   H2O + D-erythrose 4-phosphate(2-) + NAD(+) <=> 2 H(+) + NADH(2-) + 4-O-phosphonato-D-erythronate(3-)  (intracellular)
   Genes: MetaCyc_GI3W_1708_MONOMER
   KEGG R01825

15. O-Phospho-4-hydroxy-L-threonine:2-oxoglutarate aminotransferase, EC 2.6.1.52
   2-oxoglutarate + 4-(phosphonooxy)-L-threonine <=> (R)-3-hydroxy-2-oxo-4-(phosphonatoooxy)butanoate + L-glutamate  (intracellular)
   KEGG R05085

Subsystem: Vitamin B6 metabolism